C5-Branched dibasic acid metabolism - Listeria monocytogenes Lm60 (serotype 1/2a)
KEGG pathway lmom00660
Organism: Listeria monocytogenes Lm60 (serotype 1/2a) (Prokaryotes > Bacteria > Bacilli > Listeria)
Projected from a reference pathway through KEGG orthologs, so not all of it need apply to this organism.
Class: Metabolism > Carbohydrate metabolism

[Isoleucine biosynthesis, pyruvate => 2-oxobutanoate (module M00535, partly present)]
(1) Pyruvate => (R)-2-Methylmalate. Reaction R07399. No gene is listed for this step.
(2) (R)-2-Methylmalate <=> 2-Methylmaleate. (R)-2-Methylmalate <=> 2-Methylmaleate + H2O (R03896, EC 4.2.1.35). Catalysed by 3-isopropylmalate/(R)-2-methylmalate dehydratase large subunit: IJ09_15270; 3-isopropylmalate/(R)-2-methylmalate dehydratase small subunit: leuD (IJ09_15265).
(3) 2-Methylmaleate <=> D-erythro-3-Methylmalate. 2-Methylmaleate + H2O <=> D-erythro-3-Methylmalate (R03898, EC 4.2.1.35). Catalysed by 3-isopropylmalate/(R)-2-methylmalate dehydratase large subunit: IJ09_15270; 3-isopropylmalate/(R)-2-methylmalate dehydratase small subunit: leuD.
(4) D-erythro-3-Methylmalate <=> 2-Oxobutanoate. 2-Oxobutanoate + CO2 + NADH + H+ <=> D-erythro-3-Methylmalate + NAD+ (R00994, EC 1.1.1.85). Catalysed by 3-isopropylmalate dehydrogenase: IJ09_15275.

[Further reactions]
- Pyruvate => (S)-2-Acetolactate. (S)-2-Acetolactate + CO2 <=> 2 Pyruvate (R00226, EC 2.2.1.6). Catalysed by acetolactate synthase I/II/III large subunit: IJ09_15185, IJ09_15295; acetolactate synthase I/III small subunit: IJ09_15290.
- (S)-2-Acetolactate => (R)-Acetoin. (S)-2-Acetolactate <=> (R)-Acetoin + CO2 (R02948, EC 4.1.1.5). Catalysed by acetolactate decarboxylase: IJ09_15255.
